superpathway of branched chain amino acid biosynthesis in an organism or community that the file does not name
Subsystem of Sulfadiazine-degrading microbial community (Dengtongchu/Community_gsmm), a genome-scale metabolic model of an organism or community that the file does not name. It holds 4 reactions and 2 genes.
The model file names no subsystems; reactions are grouped by the subsystem or pathway that their identifiers have in BiGG, VMH, KEGG or MetaCyc, so a group may be only a fragment of its pathway.

- (R)-2,3-Dihydroxy-3-methylbutanoate + Nicotinamide adenine dinucleotide phosphate <-> (S)-2-Acetolactate + H+ + Nicotinamide adenine dinucleotide phosphate - reduced in the cytosol. Ketol-acid reductoisomerase (2,3-dihydroxy-3-methylbutanoate) (EC 1.1.1.383, 1.1.1.86), encoded by G_XPP26351_1.
- (S)-2-Aceto-2-hydroxybutanoate + H+ + Nicotinamide adenine dinucleotide phosphate - reduced <-> (R)-2,3-Dihydroxy-3-methylpentanoate + Nicotinamide adenine dinucleotide phosphate in the cytosol. Ketol-acid reductoisomerase (2-Acetolactate) (EC 1.1.1.86), encoded by G_XPP26351_1.
- (R)-2,3-Dihydroxy-3-methylbutanoate + Nicotinamide adenine dinucleotide phosphate <-> (S)-2-Acetolactate + H+ + Nicotinamide adenine dinucleotide phosphate - reduced in the cytosol. Ketol-acid reductoisomerase (2,3-dihydroxy-3-methylbutanoate) (EC 1.1.1.383, 1.1.1.86), encoded by G_XPB93198_1.
- (S)-2-Aceto-2-hydroxybutanoate + H+ + Nicotinamide adenine dinucleotide phosphate - reduced <-> (R)-2,3-Dihydroxy-3-methylpentanoate + Nicotinamide adenine dinucleotide phosphate in the cytosol. Ketol-acid reductoisomerase (2-Acetolactate) (EC 1.1.1.86), encoded by G_XPB93198_1.